Pathway: Glycerolipid metabolism - Lactococcus lactis subsp. lactis CV56
KEGG pathway llt00561
Organism: Lactococcus lactis subsp. lactis CV56 (Prokaryotes > Bacteria > Bacilli > Lactococcus)
The steps and any description are KEGG's general ones. This genome's genes are matched to them by orthology.
Class: Metabolism > Lipid metabolism

[Reactions]
  1-Acyl-sn-glycerol 3-phosphate => Phosphatidate. Phosphatidate + CoA <=> 1-Acyl-sn-glycerol 3-phosphate + Acyl-CoA (R02241, EC 2.3.1.51). Catalysed by 1-acyl-sn-glycerol-3-phosphate acyltransferase: ybbE (CVCAS_0098).
  Glycerol => sn-Glycerol 3-phosphate. ATP + Glycerol <=> ADP + sn-Glycerol 3-phosphate (R00847, EC 2.7.1.30). Catalysed by glycerol kinase: glpK (CVCAS_1212).
  Acyl phosphate + sn-Glycerol 3-phosphate => 1-Acyl-sn-glycerol 3-phosphate. Acyl phosphate + sn-Glycerol 3-phosphate <=> 1-Acyl-sn-glycerol 3-phosphate + Orthophosphate (R12241, EC 2.3.1.275). Catalysed by acyl phosphate:glycerol-3-phosphate acyltransferase: ykaC (CVCAS_0944).
  1,2-Diacyl-sn-glycerol => Phosphatidate. ATP + 1,2-Diacyl-sn-glycerol <=> ADP + Phosphatidate (R02240, EC 2.7.1.107). Catalysed by diacylglycerol kinase (ATP): yecE (CVCAS_0404).
  Diglucosyldiacylglycerol => Glycerophosphoglycoglycerolipid. Phosphatidylglycerol + Diglucosyldiacylglycerol <=> 1,2-Diacyl-sn-glycerol + Glycerophosphoglycoglycerolipid (R05081, EC 2.7.8.20). Catalysed by lipoteichoic acid synthase: yibC (CVCAS_0769).
  1,2-Diacyl-sn-glycerol => 1,2-Diacyl-3-alpha-D-glucosyl-sn-glycerol. UDP-glucose + 1,2-Diacyl-sn-glycerol <=> UDP + 1,2-Diacyl-3-alpha-D-glucosyl-sn-glycerol (R10850, EC 2.4.1.337). Catalysed by 1,2-diacylglycerol 3-alpha-glucosyltransferase: ywaG (CVCAS_2172).
  1,2-Diacyl-3-alpha-D-glucosyl-sn-glycerol => alpha-Kojibiosyldiacylglycerol. UDP-glucose + 1,2-Diacyl-3-alpha-D-glucosyl-sn-glycerol <=> UDP + alpha-Kojibiosyldiacylglycerol (R05164, EC 2.4.1.208). Catalysed by 1,2-diacylglycerol-3-alpha-glucose alpha-1,2-glucosyltransferase: ywaF (CVCAS_2171).
  alpha-Kojibiosyldiacylglycerol => Glycerophosphoglycoglycerolipid. Phosphatidylglycerol + alpha-Kojibiosyldiacylglycerol <=> 1,2-Diacyl-sn-glycerol + Glycerophosphoglycoglycerolipid (R10849, EC 2.7.8.20). Catalysed by lipoteichoic acid synthase: yibC.
  Glycerone => Glycerone phosphate. Phosphoenolpyruvate + Glycerone <=> Pyruvate + Glycerone phosphate (R01012, EC 2.7.1.121). Catalysed by phosphoenolpyruvate---glycerone phosphotransferase subunit DhaK: dhaK2 (CVCAS_0229); phosphoenolpyruvate---glycerone phosphotransferase subunit DhaL: dhaL (CVCAS_0230).
  D-Glycerate => 2-Phospho-D-glycerate. D-Glycerate + ATP <=> 2-Phospho-D-glycerate + ADP (R08572, EC 2.7.1.165). Catalysed by glycerate 2-kinase: yihF (CVCAS_0817).
  Acyl-[acyl-carrier protein] => Acyl phosphate. Acyl-[acyl-carrier protein] + Orthophosphate <=> Acyl phosphate + Acyl-carrier protein (R12240, EC 2.3.1.274). Catalysed by phosphate acyltransferase: plsX (CVCAS_0066).
